AGORA2 Enterococcus faecalis T17: Drug metabolism
Organism: Enterococcus faecalis T17
6 reactions and 7 genes.

- O2 + R788 (Fostamatinib) => CO2 + H+ + phosphate + R406 in the cytosol. Alkaline Phosphatase (Fostamatinib), encoded by 1169292.3.2565.peg.
- Chloramphenicol + H+ + NADPH <=> H2O + NADP+ + Nitrosochloramphenicol in the cytosol. Chloramphenicol Microbiota nitroreduction, encoded by 1169292.3.349.peg.
- Clonazepam + 3 H+ + 3 NADPH <=> 7-Aminoclonazepam + 2 H2O + 3 NADP+ in the cytosol. Clonazepam Microbiota nitroreduction, encoded by 1169292.3.349.peg.
- Gemcitabine + H2O + H+ => 2,2-Difluorodeoxyuridine + Ammonium in the cytosol. Cytidine Deaminase (Gemcitabine), encoded by 1169292.3.177.peg.
- 5-Fluorocytosine + H2O + H+ => 5-Fluorouracil + Ammonium in the cytosol. Cytosine Deaminase (5-Fluorocytosine), encoded by 1169292.3.1040.peg or 1169292.3.1041.peg or 1169292.3.323.peg or 1169292.3.335.peg.
- 3 H+ + 3 NADPH + Nitrazepam, Benzalin, Neozepam <=> 7-Amino Nitrozepam + 2 H2O + 3 NADP+ in the cytosol. Nitrazepam Microbiota nitroreduction, encoded by 1169292.3.349.peg.